One subsystem of Path2Models BMID000000141954, a genome-scale metabolic model of Salmonella typhimurium (strain 4/74): 2 reactions and 8 genes.
The model assigns no subsystems; reactions are grouped by the KEGG pathway of their KEGG reaction, so a group may be only a fragment of its pathway. Arrows are two-way because the pipeline did not curate directions.

reaction | equation | compartment | EC | gene rule | PMID
D-alanine:D-alanine ligase (ADP-forming) | H(+) + D-alanyl-D-alanine + ADP + phosphate <-> 2 D-alanine zwitterion + ATP | intracellular | 6.3.2.4 | STM474_0136 or STM474_0395 or MetaCyc_GH9O_163_MONOMER or MetaCyc_GH9O_3205_MONOMER | -
alanine racemase | D-alanine zwitterion <-> L-alanine zwitterion | intracellular | 5.1.1.1 | STM474_1823 or STM474_4441 or MetaCyc_GH9O_1415_MONOMER or MetaCyc_GH9O_5220_MONOMER | -

Subsystem: D-Alanine metabolism